One subsystem of 55148.0 (lanl/friendlyNets), a genome-scale metabolic model of Deinococcus proteolyticus: 8 reactions and 8 genes.
The model file names no subsystems; reactions are grouped by the subsystem or pathway that their identifiers have in BiGG, VMH, KEGG or MetaCyc, so a group may be only a fragment of its pathway.

- 2 Cytochrome c3+ + D-Lactate <-> 2 Cytochrome c2+ + Pyruvate + 2 H+ in the cytosol. (R)-Lactate:ferricytochrome-c 2-oxidoreductase (EC 1.1.2.4), encoded by ADY25641.1.
- H2O + ATP + Pyruvate -> Phosphate + AMP + Phosphoenolpyruvate + 3 H+ in the cytosol. ATP:pyruvate,water phosphotransferase (EC 2.7.9.2), encoded by ADY26334.1.
- Phosphate + Oxaloacetate + H+ <-> H2O + CO2 + Phosphoenolpyruvate in the cytosol. phosphate:oxaloacetate carboxy-lyase (adding phosphate;phosphoenolpyruvate-forming) (EC 4.1.1.31), encoded by ADY25558.1.
- L-Lactaldehyde + H2O + NAD <-> NADH + 2 H+ + L-Lactate in the cytosol. (S)-lactaldehyde:NAD+ oxidoreductase (EC 1.2.1.-, 1.2.1.21, 1.2.1.22), encoded by ADY27341.1.
- H2O + Acetylphosphate -> Phosphate + Acetate + H+ in the cytosol. Acetyl phosphate phosphohydrolase (EC 3.6.1.7), encoded by ADY26545.1.
- H2O + Acetyl-CoA + Glyoxalate -> CoA + H+ + L-Malate in the cytosol. acetyl-CoA:glyoxylate C-acetyltransferase (thioester-hydrolysing, carboxymethyl-forming) (EC 2.3.3.9, 4.1.3.2), encoded by ADY26666.1.
- NAD + L-Malate -> NADH + CO2 + Pyruvate in the cytosol. (S)-malate:NAD+ oxidoreductase (decarboxylating) (EC 1.1.1.38, 1.1.1.39), encoded by ADY25673.1.
- (R)-S-Lactoylglutathione <-> GSH + 2-Oxopropanal in the cytosol. (R)-S-Lactoylglutathione methylglyoxal-lyase (isomerizing) (EC 4.4.1.5), encoded by ADY26751.1.

Subsystem: Pyruvate metabolism